Path2Models BMID000000141535: Cyanoamino acid metabolism
Organism: Sulfolobus islandicus (strain M.14.25 / Kamchatka #1)
9 reactions and 6 genes.
The model assigns no subsystems; reactions are grouped by the KEGG pathway of their KEGG reaction, so a group may be only a fragment of its pathway. Arrows are two-way because the pipeline did not curate directions.

reaction | equation | compartment | EC | gene rule | PMID
MNXR2619_i: 5,10-Methylenetetrahydrofolate:glycine hydroxymethyltransferase | (6R)-5,10-methylenetetrahydrofolate + H2O + glycine <-> L-serine + (6S)-5,6,7,8-tetrahydrofolate | intracellular | 2.1.2.1 | glyA [M1425_1583] or gcvT [M1425_1302] or MetaCyc_GI7C_1631_MONOMER | -
MNXR41383_i: (5-Glutamyl)-peptide:amino-acid 5-glutamyltransferase | H2O + gamma-Glutamyl-beta-cyanoalanine <-> H(+) + 3-cyano-L-alaninate + L-glutamate | intracellular | 2.3.2.2 | M1425_RS10760 [M1425_2143] | -
MNXR59575_i: gamma-Glutamyl-beta-aminopropiononitrile amidohydrolase | H2O + gamma-glutamyl-beta-aminopropiononitrile <-> β-aminopropionitrile + L-glutamate | intracellular | 2.3.2.2 | M1425_RS10760 [M1425_2143] | -
MNXR22682_i: RXN-5341.c | H2O + linamarin <-> beta-D-glucose + 2-hydroxy-2-methylpropanenitrile | intracellular | 3.2.1.21 | M1425_RS11630 [M1425_2322] | -
MNXR23958_i: RXN-9674.c | beta-D-glucose + (2R)-2-hydroxy-2-methylbutanenitrile <-> lotaustralin + H2O | intracellular | 3.2.1.21 | M1425_RS11630 [M1425_2322] | -
MNXR12066_i: RXN-9588.c | H2O + dhurrin <-> beta-D-glucose + (S)-4-hydroxymandelonitrile | intracellular | 3.2.1.-, 3.2.1.21 | M1425_RS11630 [M1425_2322] | -
MNXR8496_i: amygdalin beta-glucosidase | H2O + (R)-amygdalin <-> (R)-prunasin + D-glucopyranose | intracellular | 3.2.1.117, 3.2.1.21 | M1425_RS11630 [M1425_2322] | -
MNXR8497_i: (R)-Prunasin beta-D-glucohydrolase | H2O + (R)-prunasin <-> mandelonitrile + D-glucopyranose | intracellular | 3.2.1.118, 3.2.1.21 | M1425_RS11630 [M1425_2322] | -
MNXR2273_i: Formamide amidohydrolase | formamide + H2O <-> NH4(+) + formate | intracellular | 3.5.1.49 | MetaCyc_GI7C_2584_MONOMER | -

Genes: glyA, gcvT, MetaCyc_GI7C_1631_MONOMER, M1425_RS10760, M1425_RS11630, MetaCyc_GI7C_2584_MONOMER